AGORA2 Escherichia coli FDA504: Drug metabolism
Organism: Escherichia coli FDA504
184 reactions and 5 genes.

reaction | equation | compartment | EC | gene rule | PMID
1-hydroxy S-ibuprofen beta-glucuronidase | 1-hydroxy S-ibuprofen-glucuronide + H2O → 1-hydroxy S-ibuprofen + D-glucuronate + H+ | cytosol | - | 1005470.3.2337_56.peg or 1005470.3.2338_56.peg | -
1-OH-midazolam-glucuronide beta-glucuronidase | 1-OH-midazolam-glucuronide + H2O → 1-OH-midazolam + D-glucuronate | cytosol | - | 1005470.3.2337_56.peg or 1005470.3.2338_56.peg | -
2-hydroxy-atorvastatin-acyl-glucuronide beta-glucuronidase | 2-hydroxy-atorvastatin-acyl-glucuronide + H2O → 2-hydroxy-atorvastatin-acid / ortho-hydroxy-atorvastatin acid + D-glucuronate + H+ | cytosol | - | 1005470.3.2337_56.peg or 1005470.3.2338_56.peg | -
2-hydroxy-atorvastatin-lactone-glucuronide beta-glucuronidase | 2-hydroxy-atorvastatin-lactone-glucuronide + H2O → 2-hydroxy-atorvastatin-lactone / ortho-hydroxy-atorvastatin lactone + D-glucuronate | cytosol | - | 1005470.3.2337_56.peg or 1005470.3.2338_56.peg | -
2-hydroxy-S-ibuprofen beta-glucuronidase | 2-hydroxy S-ibuprofen-glucuronide + H2O → 2-hydroxy-S-ibuprofen + D-glucuronate + H+ | cytosol | - | 1005470.3.2337_56.peg or 1005470.3.2338_56.peg | -
2-Hydroxy Carbamazepine Glucuronide beta-glucuronidase | 2-Hydroxy Carbamazepine Glucuronide + H2O → 2-Hydroxycarbamazepine + D-glucuronate | cytosol | - | 1005470.3.2337_56.peg or 1005470.3.2338_56.peg | -
2-Hydroxymetronidazole Glucuronide beta-glucuronidase | 2-Hydroxymetronidazole Glucuronide + H2O → 2-Hydroxymetronidazole + D-glucuronate | cytosol | - | 1005470.3.2337_56.peg or 1005470.3.2338_56.peg | -
3-hydroxy S-ibuprofen beta-glucuronidase | 3-hydroxy S-ibuprofen-glucuronide + H2O → 3-hydroxy S-ibuprofen + D-glucuronate + H+ | cytosol | - | 1005470.3.2337_56.peg or 1005470.3.2338_56.peg | -
3-Hydroxy Carbamazepine Glucuronide beta-glucuronidase | 3-Hydroxy Carbamazepine Glucuronide + H2O → 3-Hydroxycarbamazepine + D-glucuronate | cytosol | - | 1005470.3.2337_56.peg or 1005470.3.2338_56.peg | -
3-Hydroxydesloratadine Glucuronide beta-glucuronidase | 3-Hydroxydesloratadine Glucuronide + H2O → 3-Hydroxydesloratadine + D-glucuronate | cytosol | - | 1005470.3.2337_56.peg or 1005470.3.2338_56.peg | -
3-Hydroxy N-Desethylamiodarone Glucuronide (3-Hydroxy_MDEA_Glc) (M15) beta-glucuronidase | 3-Hydroxy N-Desethylamiodarone Glucuronide (3-Hydroxy_MDEA_Glc) (M15) + H2O → 3-Hydroxy N-Desethylamiodarone (3-Hydroxy_MDEA) (M8) + D-glucuronate | cytosol | - | 1005470.3.2337_56.peg or 1005470.3.2338_56.peg | -
3-Hydroxymorphinan O-Glucuronide beta-glucuronidase | 3-Hydroxymorphinan O-Glucuronide + H2O → 3-Hydroxymorphinan + D-glucuronate | cytosol | - | 1005470.3.2337_56.peg or 1005470.3.2338_56.peg | -
4-Dehydroxytempol 1-O-Glucuronide beta-glucuronidase | 4-Dehydroxytempol 1-O-Glucuronide + H2O → 4-Dehydroxytempol + D-glucuronate + H+ | cytosol | - | 1005470.3.2337_56.peg or 1005470.3.2338_56.peg | -
4-OH-midazolam-glucuronide beta-glucuronidase | 4-OH-midazolam-glucuronide + H2O → 4-OH-midazolam + D-glucuronate | cytosol | - | 1005470.3.2337_56.peg or 1005470.3.2338_56.peg | -
4-Hydroxydiclofenac Glucuronide beta-glucuronidase | 4-Hydroxydiclofenac Glucuronide + H2O → 4-Hydroxydiclofenac + D-glucuronate + H+ | cytosol | - | 1005470.3.2337_56.peg or 1005470.3.2338_56.peg | -
4-Hydroxybenzyl Ketoprofen Glucuronide beta-glucuronidase | 4-Hydroxybenzyl Ketoprofen Glucuronide + H2O → 4-Hydroxybenzyl Ketoprofen + D-glucuronate + H+ | cytosol | - | 1005470.3.2337_56.peg or 1005470.3.2338_56.peg | -
4-Hydroxy Levamisole Glucuronide beta-glucuronidase | 4-Hydroxy Levamisole Glucuronide + H2O → 4-Hydroxy Levamisole (M1) + D-glucuronate | cytosol | - | 1005470.3.2337_56.peg or 1005470.3.2338_56.peg | -
4-Hydroxymethamphetamine Glucuronide beta-glucuronidase | 4-Hydroxymethamphetamine Glucuronide + H2O → 4-Hydroxymethamphetamine + D-glucuronate + H+ | cytosol | - | 1005470.3.2337_56.peg or 1005470.3.2338_56.peg | -
4-Hydroxypropranolol Glucuronide beta-glucuronidase | 4-Hydroxypropranolol Glucuronide + H2O → 4-Hydroxypropanolol + D-glucuronate | cytosol | - | 1005470.3.2337_56.peg or 1005470.3.2338_56.peg | -
4-Hydroxy Triazolam Glucuronide beta-glucuronidase | 4-Hydroxy Triazolam Glucuronide + H2O → 4-Hydroxytriazolam + D-glucuronate | cytosol | - | 1005470.3.2337_56.peg or 1005470.3.2338_56.peg | -
4-Hydroxyvoriconazole Glucuronide beta-glucuronidase | 4-Hydroxyvoriconazole Glucuronide + H2O → 4-Hydroxyvoriconazole + D-glucuronate + H+ | cytosol | - | 1005470.3.2337_56.peg or 1005470.3.2338_56.peg | -
5-hydroxy-fluvastatin-glucuronide beta-glucuronidase | 5-hydroxy-fluvastatin-glucuronide + H2O → 5-hydroxy-fluvastatin + D-glucuronate | cytosol | - | 1005470.3.2337_56.peg or 1005470.3.2338_56.peg | -
5-Hydroxy-Sulfapyridine-O-Glucuronide beta-glucuronidase | 5-Hydroxy-Sulfapyridine-O-Glucuronide + H2O → 5-Hydroxy-Sulfapyridine + D-glucuronate + H+ | cytosol | - | 1005470.3.2337_56.peg or 1005470.3.2338_56.peg | -
6-beta-OH-gliclazide-glucuronide beta-glucuronidase | 6-beta-OH-gliclazide-glucuronide + H2O → 6-beta-OH-gliclazide + D-glucuronate | cytosol | - | 1005470.3.2337_56.peg or 1005470.3.2338_56.peg | -
6-hydroxy-fluvastatin-glucuronide beta-glucuronidase | 6-hydroxy-fluvastatin-glucuronide + H2O → 6-hydroxy-fluvastatin + D-glucuronate | cytosol | - | 1005470.3.2337_56.peg or 1005470.3.2338_56.peg | -
7-beta-OH-gliclazide beta-glucuronidase | 7-beta-OH-gliclazide-glucuronide + H2O → 7-beta-OH-gliclazide + D-glucuronate | cytosol | - | 1005470.3.2337_56.peg or 1005470.3.2338_56.peg | -
7-hydroxy-Efavirenz Glucuronide beta-glucuronidase | 7-hydroxy-Efavirenz Glucuronide + H2O → 7-hydroxy-Efavirenz + D-glucuronate + H+ | cytosol | - | 1005470.3.2337_56.peg or 1005470.3.2338_56.peg | -
8 14-Dihydroxyefavirenz Glucuronide beta-glucuronidase | 8,14-Dihydroxyefavirenz Glucuronide + H2O → 8,14-Dihydroxyefavirenz + D-glucuronate + H+ | cytosol | - | 1005470.3.2337_56.peg or 1005470.3.2338_56.peg | -
8-hydroxy-Efavirenz Glucuronide beta-glucuronidase | 8-hydroxy-Efavirenz Glucuronide + H2O → 8-hydroxy-Efavirenz + D-glucuronate + H+ | cytosol | - | 1005470.3.2337_56.peg or 1005470.3.2338_56.peg | -
5-aminosalicylic acid acetylation | 5-Aminosalicylic Acid (Mesalamine) + Acetyl-CoA → N-Acetyl-5-Aminosalicylic Acid + CoA | cytosol | - | 1005470.3.2150_48.peg or 1005470.3.2151_48.peg | -
Acetaminophen glucuronide beta-glucuronidase | Acetaminophen glucuronide + H2O → acetaminophen/ paracetamol + D-glucuronate | cytosol | - | 1005470.3.2337_56.peg or 1005470.3.2338_56.peg | -
Acetaminophen Glucuronide beta-glucuronidase | Acetaminophen Glucuronide + H2O → acetaminophen/ paracetamol + D-glucuronate | cytosol | - | 1005470.3.2337_56.peg or 1005470.3.2338_56.peg | -
Acetyl 4-Aminobenzoylglycine Glucuronide beta-glucuronidase | Acetyl 4-Aminobenzoylglycine Glucuronide + H2O → Acetyl 4-Aminobenzoylglycine + D-glucuronate | cytosol | - | 1005470.3.2337_56.peg or 1005470.3.2338_56.peg | -
Glycerone Phosphate Phosphohydrolase (Fostamatinib), periplasmatic | O2 [periplasm] + R788 (Fostamatinib) [periplasm] → CO2 [periplasm] + H+ [cytosol] + phosphate [cytosol] + R406 [periplasm] | several | - | - | -
4-Hydroxyalprazolam Glucuronide beta-glucuronidase | 4-Hydroxyalprazolam Glucuronide + H2O → 4-Hydroxyalprazolam + D-glucuronate | cytosol | - | 1005470.3.2337_56.peg or 1005470.3.2338_56.peg | -
Alpha-Hydroxyalprazolam Glucuronide beta-glucuronidase | Alpha-Hydroxyalprazolam Glucuronide + H2O → Alpha-Hydroxyalprazolam + D-glucuronate | cytosol | - | 1005470.3.2337_56.peg or 1005470.3.2338_56.peg | -
Desmethylalfentanil Glucuronide (AM14 Glucuronide) beta-glucuronidase | Desmethylalfentanil Glucuronide (AM14 Glucuronide) + H2O → Desmethylalfentanil (AM14) + D-glucuronate + H+ | cytosol | - | 1005470.3.2337_56.peg or 1005470.3.2338_56.peg | -
AM1c-glucuronide (cyclosporine) beta-glucuronidase | AM1c-glucuronide (cyclosporine) + H2O → AM1c (cyclosporine) + D-glucuronate | cytosol | - | 1005470.3.2337_56.peg or 1005470.3.2338_56.peg | -
N-(4-Hydroxyphenyl)Propanamide Glucuronide (AM5 Glucuronide) beta-glucuronidase | N-(4-Hydroxyphenyl)Propanamide Glucuronide (AM5 Glucuronide) + H2O → N-(4-Hydroxyphenyl)Propanamide (AM5) + D-glucuronate + H+ | cytosol | - | 1005470.3.2337_56.peg or 1005470.3.2338_56.peg | -
Desmethylnoralfentanil Glucuronide (AM6 Glucuronide) beta-glucuronidase | Desmethylnoralfentanil Glucuronide (AM6 Glucuronide) + H2O → Desmethylnoralfentanil (AM6) + D-glucuronate + H+ | cytosol | - | 1005470.3.2337_56.peg or 1005470.3.2338_56.peg | -
Carboxylamiodarone Glucuronide (M19) beta-glucuronidase | Carboxylamiodarone Glucuronide (M19) + H2O → Carboxylamiodarone (M12) + D-glucuronate + H+ | cytosol | - | 1005470.3.2337_56.peg or 1005470.3.2338_56.peg | -
Amiodarone Glucuronide (M16) beta-glucuronidase | Amiodarone Glucuronide (M16) + H2O → Amiodarone + D-glucuronate + H+ | cytosol | - | 1005470.3.2337_56.peg or 1005470.3.2338_56.peg | -
Amantadine M6 Glucuronide beta-glucuronidase | Amantadine M6 Glucuronide + H2O → Oxidation Product Of M3 M6 + D-glucuronate | cytosol | - | 1005470.3.2337_56.peg or 1005470.3.2338_56.peg | -
4-Aminobenzoylglycine Glucuronide beta-glucuronidase | 4-Aminobenzoylglycine Glucuronide + H2O → 4-Aminobenzoylglycine + D-glucuronate | cytosol | - | 1005470.3.2337_56.peg or 1005470.3.2338_56.peg | -
atorvastatin-acyl-glucuronide / G2 beta-glucuronidase | atorvastatin-acyl-glucuronide / G2 → atorvastatin-lactone + D-glucuronate | cytosol | - | 1005470.3.2337_56.peg or 1005470.3.2338_56.peg | -
atorvastatin-ether-glucuronide -G1 beta-glucuronidase | atorvastatin-ether-glucuronide -G1 + 2 H2O → atorvastatin-acid + 2 D-glucuronate | cytosol | - | 1005470.3.2337_56.peg or 1005470.3.2338_56.peg | -
atorvastatin-lactone-ether-glucuronide / G3 beta-glucuronidase | atorvastatin-lactone-ether-glucuronide / G3 + H2O → atorvastatin-lactone + D-glucuronate | cytosol | - | 1005470.3.2337_56.peg or 1005470.3.2338_56.peg | -
Bis-(P-Hydroxy-Phenyl)-Pyridyl-2-Methane Glucuronide beta-glucuronidase | Bis-(P-Hydroxy-Phenyl)-Pyridyl-2-Methane Glucuronide + H2O → (Bis-(P-Hydroxyphenyl)-Pyridyl-2-Methane + D-glucuronate + H+ | cytosol | - | 1005470.3.2337_56.peg or 1005470.3.2338_56.peg | -
BILR M10 beta-glucuronidase | BILR M10 + H2O → BILR 355 + D-glucuronate + H+ | cytosol | - | 1005470.3.2337_56.peg or 1005470.3.2338_56.peg | -
BILR M12 beta-glucuronidase | BILR M12 + H2O → BILR M7 + D-glucuronate + H+ | cytosol | - | 1005470.3.2337_56.peg or 1005470.3.2338_56.peg | -
BILR M15 beta-glucuronidase | BILR M15 + H2O → BILR M14 + D-glucuronate + H+ | cytosol | - | 1005470.3.2337_56.peg or 1005470.3.2338_56.peg | -
BILR M16 beta-glucuronidase | BILR M16 + H2O → BILR 355 + D-glucuronate + H+ | cytosol | - | 1005470.3.2337_56.peg or 1005470.3.2338_56.peg | -
Bosentan Glucuronide beta-glucuronidase | Bosentan Glucuronide + H2O → Bosentan + D-glucuronate + H+ | cytosol | - | 1005470.3.2337_56.peg or 1005470.3.2338_56.peg | -
Benzoic Acid Glucuronide beta-glucuronidase | Benzoic Acid Glucuronide + H2O → benzoate + D-glucuronate + H+ | cytosol | - | 1005470.3.2337_56.peg or 1005470.3.2338_56.peg | -
Chloramphenicol Microbiota nitroreduction, periplasmatic | Chloramphenicol [periplasm] + H+ [cytosol] + NADPH [cytosol] ⇌ H2O [cytosol] + NADP+ [cytosol] + Nitrosochloramphenicol [periplasm] | several | - | - | -
S-carboxy ibuprofen beta-glucuronidase | S-carboxy ibuprofen glucuronide + H2O → S-carboxy ibuprofen + D-glucuronate + H+ | cytosol | - | 1005470.3.2337_56.peg or 1005470.3.2338_56.peg | -
Carbamazepine Glucuronide beta-glucuronidase | Carbamazepine Glucuronide + H2O → Carbamazepine + D-glucuronate | cytosol | - | 1005470.3.2337_56.peg or 1005470.3.2338_56.peg | -
Cytochrome Cbb3 oxidase (Ubiquinol), periplasmatic | 4 H+ [cytosol] + 0.5 O2 [cytosol] + Ubiquinol-8 [cytosol] → H2O [cytosol] + 4 H+ [periplasm] + Ubiquinone-8 [cytosol] | several | - | - | -
CD6168 Glucuronide beta-glucuronidase | CD6168 Glucuronide + H2O → CD6168 + D-glucuronate + 2 H+ | cytosol | - | 1005470.3.2337_56.peg or 1005470.3.2338_56.peg | -
Chloramphenicol 3-Glucuronide beta-glucuronidase | Chloramphenicol 3-Glucuronide + H2O → Chloramphenicol + D-glucuronate | cytosol | - | 1005470.3.2337_56.peg or 1005470.3.2338_56.peg | -
Carboxycelecoxib Glucuronide beta-glucuronidase | Carboxycelecoxib Glucuronide + H2O → Carboxycelecoxib + D-glucuronate + H+ | cytosol | - | 1005470.3.2337_56.peg or 1005470.3.2338_56.peg | -
Celecoxib Glucuronide beta-glucuronidase | Celecoxib Glucuronide + H2O → Celecoxib + D-glucuronate | cytosol | - | 1005470.3.2337_56.peg or 1005470.3.2338_56.peg | -
Clopidogrel Acyl-Beta-D-Glucuronide beta-glucuronidase | Clopidogrel Acyl-Beta-D-Glucuronide + H2O → Clopidogrel Carboxylic Acid + D-glucuronate | cytosol | - | 1005470.3.2337_56.peg or 1005470.3.2338_56.peg | -
cerivastatin-M1-glucuronide beta-glucuronidase | cerivastatin-M1-glucuronide + H2O → cerivastatin-M1 + D-glucuronate | cytosol | - | 1005470.3.2337_56.peg or 1005470.3.2338_56.peg | -
cerivastatin-M23-glucuronide beta-glucuronidase | cerivastatin-M23-glucuronide + H2O → cerivastatin-M23 + D-glucuronate | cytosol | - | 1005470.3.2337_56.peg or 1005470.3.2338_56.peg | -
Clonazepam Microbiota nitroreduction, periplasmatic | Clonazepam [periplasm] + 3 H+ [cytosol] + 3 NADPH [cytosol] ⇌ 7-Aminoclonazepam [periplasm] + 2 H2O [cytosol] + 3 NADP+ [cytosol] | several | - | - | -
Deaminated Amiodarone Glucuronide (M14) beta-glucuronidase | Deaminated Amiodarone Glucuronide (M14) + H2O → Deaminated Amiodarone (M5) + D-glucuronate | cytosol | - | 1005470.3.2337_56.peg or 1005470.3.2338_56.peg | -
Diclofenac Acyl Glucuronide beta-glucuronidase | Diclofenac Acyl Glucuronide + H2O → Diclofenac + D-glucuronate + H+ | cytosol | - | 1005470.3.2337_56.peg or 1005470.3.2338_56.peg | -
Di-N-Desethylamiodarone Glucuronide Conjugate (DDEA_Glc) beta-glucuronidase | Di-N-Desethylamiodarone Glucuronide Conjugate (DDEA_Glc) + H2O → Di-N-Desethylamiodarone (DDEA) + D-glucuronate | cytosol | - | 1005470.3.2337_56.peg or 1005470.3.2338_56.peg | -
Desmethylastemozole Glucuronide beta-glucuronidase | Desmethylastemozole Glucuronide + H2O → Desmethylastemizole + D-glucuronate | cytosol | - | 1005470.3.2337_56.peg or 1005470.3.2338_56.peg | -
Digoxin 16-Glucuronide beta-glucuronidase | Digoxin 16-Glucuronide + H2O → Digoxin + D-glucuronate + H+ | cytosol | - | 1005470.3.2337_56.peg or 1005470.3.2338_56.peg | -
Deleobuvir Glucuronide beta-glucuronidase | Deleobuvir Glucuronide + H2O → Deleobuvir + D-glucuronate + 2 H+ | cytosol | - | 1005470.3.2337_56.peg or 1005470.3.2338_56.peg | -
Donepezil Metabolite M11 beta-glucuronidase | Donepezil Metabolite M11 + H2O → 6-O-Desmethyldonepezil + D-glucuronate | cytosol | - | 1005470.3.2337_56.peg or 1005470.3.2338_56.peg | -
Donepezil Metabolite M12 beta-glucuronidase | Donepezil Metabolite M12 + H2O → 5-O-Desmethyl Donepezil + D-glucuronate | cytosol | - | 1005470.3.2337_56.peg or 1005470.3.2338_56.peg | -
Donepezil Metabolite M13 beta-glucuronidase | Donepezil Metabolite M13 + H2O → Donepezil Metabolite M9 + D-glucuronate | cytosol | - | 1005470.3.2337_56.peg or 1005470.3.2338_56.peg | -
Donepezil Metabolite M14 beta-glucuronidase | Donepezil Metabolite M14 + H2O → Donepezil Metabolite M9 + D-glucuronate | cytosol | - | 1005470.3.2337_56.peg or 1005470.3.2338_56.peg | -
Etravarine Dihydroxylated Glucuronide beta-glucuronidase | Etravarine Dihydroxylated Glucuronide + H2O → Etravarine Dihydroxylated (M4, M5, M6) + D-glucuronate + H+ | cytosol | - | 1005470.3.2337_56.peg or 1005470.3.2338_56.peg | -
Dihydroxyvoriconazole Glucuronide beta-glucuronidase | Dihydroxyvoriconazole Glucuronide + H2O → Dihydroxyvoriconazole + D-glucuronate + H+ | cytosol | - | 1005470.3.2337_56.peg or 1005470.3.2338_56.peg | -
Dextrorphan O-Glucuronide beta-glucuronidase | Dextrorphan O-Glucuronide + H2O → Dextrorphan + D-glucuronate + H+ | cytosol | - | 1005470.3.2337_56.peg or 1005470.3.2338_56.peg | -
Efavirenz Glucuronide beta-glucuronidase | Efavirenz Glucuronide + H2O → Efavirenz + D-glucuronate + H+ | cytosol | - | 1005470.3.2337_56.peg or 1005470.3.2338_56.peg | -
Eltrombopag Glucuronide (M2) beta-glucuronidase | Eltrombopag Glucuronide (M2) + H2O → Eltrombopag + D-glucuronate + H+ | cytosol | - | 1005470.3.2337_56.peg or 1005470.3.2338_56.peg | -
Eltrombopag M4 (Glucuronide Conjugate) beta-glucuronidase | Eltrombopag M4 (Glucuronide Conjugate) + H2O → D-glucuronate + H+ + Sb_Y (Intermediate Of M4) | cytosol | - | 1005470.3.2337_56.peg or 1005470.3.2338_56.peg | -
Estradiol-17-glucuronide beta-glucuronidase | 17beta-estradiol 3-glucosiduronic acid + H2O → Estradiol c + D-glucuronate + H+ | cytosol | - | 1005470.3.2337_56.peg or 1005470.3.2338_56.peg | -
Estriol-16-glucuronide beta-glucuronidase | 16-Glucuronide-estriol + H2O → Estriol c + D-glucuronate + H+ | cytosol | - | 1005470.3.2337_56.peg or 1005470.3.2338_56.peg | -
Estrone-3-glucuronide beta-glucuronidase | estrone 3-glucosiduronic acid + H2O → Estrone cytosol + D-glucuronate + H+ | cytosol | - | 1005470.3.2337_56.peg or 1005470.3.2338_56.peg | -
Ezetimibe Glucuronide beta-glucuronidase | Ezetimibe Glucuronide + H2O → Ezetimibe + D-glucuronate | cytosol | - | 1005470.3.2337_56.peg or 1005470.3.2338_56.peg | -
Cytosine Deaminase (5-Fluorocytosine) | 5-Fluorocytosine + H2O + H+ → 5-Fluorouracil + Ammonium | cytosol | - | 1005470.3.611.peg | -
Cytosine Deaminase (5-Fluorocytosine), periplasmatic | 5-Fluorocytosine + H2O + H+ → 5-Fluorouracil + Ammonium | periplasm | - | - | -
fluvstatin-glucuronide beta-glucuronidase | fluvstatin-glucuronide + H2O → fluvastatin + D-glucuronate | cytosol | - | 1005470.3.2337_56.peg or 1005470.3.2338_56.peg | -
des-isopropyl-dihydro-fluvastatin-tetranor-glucuronide beta-glucuronidase | des-isopropyl-dihydro-fluvastatin-tetranor-glucuronide + H2O → des-isopropyl-dihydro-fluvastatin-tetranor + D-glucuronate | cytosol | - | 1005470.3.2337_56.peg or 1005470.3.2338_56.peg | -
Galantamine Glucuronide beta-glucuronidase | Galantamine Glucuronide + H2O → D-glucuronate + Galantamine | cytosol | - | 1005470.3.2337_56.peg or 1005470.3.2338_56.peg | -
Gemfibrozil 1-O-Beta-Glucuronide beta-glucuronidase | Gemfibrozil 1-O-Beta-Glucuronide + H2O → D-glucuronate + Gemfibrozil + H+ | cytosol | - | 1005470.3.2337_56.peg or 1005470.3.2338_56.peg | -
M3 Glucuronide beta-glucuronidase | M3 Glucuronide + H2O → D-glucuronate + Gemfibrozil M3 (Benzoic Acid Metabolite) + H+ | cytosol | - | 1005470.3.2337_56.peg or 1005470.3.2338_56.peg | -
M2 Glucuronide beta-glucuronidase | M2 Glucuronide + H2O → D-glucuronate + Gemfibrozil M2 (Benzyl Alcohol Metabolite) + H+ | cytosol | - | 1005470.3.2337_56.peg or 1005470.3.2338_56.peg | -
M1 Glucuronide beta-glucuronidase | M1 Glucuronide + H2O → D-glucuronate + Gemfibrozil M1 (4-Ring Hydroxylated Metabolite) + H+ | cytosol | - | 1005470.3.2337_56.peg or 1005470.3.2338_56.peg | -
glucuronide-thiomethyl-acetaminophen conjugate beta-glucuronidase | glucuronide-thiomethyl-acetaminophen conjugate + H2O → D-glucuronate + thiomethyl-conjugate-acetaminophen | cytosol | - | 1005470.3.2337_56.peg or 1005470.3.2338_56.peg | -
H+/K+ Gastric/Non-Gastric P-ATPase And ABC ATPase, periplasmatic | ATP [cytosol] + H2O [cytosol] + potassium [periplasm] → ADP [cytosol] + H+ [periplasm] + potassium [cytosol] + phosphate [cytosol] | several | 3.6.3.10, 3.6.3.12 | - | -
Hesperetin 3 7-Diglucuronide beta-glucuronidase | H2O + Hesperetin 3,7-Diglucuronide → D-glucuronate + Hesperetin 7-O-Glucuronide (Aglycone Of Hesperidin) | cytosol | - | 1005470.3.2337_56.peg or 1005470.3.2338_56.peg | -
Hesperetin 7-O-Glucuronide (Aglycone Of Hesperidin) beta-glucuronidase | H2O + Hesperetin 7-O-Glucuronide (Aglycone Of Hesperidin) → D-glucuronate + Hesperetin | cytosol | - | 1005470.3.2337_56.peg or 1005470.3.2338_56.peg | -
Hesperetin 3 7-Diglucuronide beta-glucuronidase | H2O + Hesperetin 3,7-Diglucuronide → D-glucuronate + Hesperetin 3-O-Glucuronide (Aglycone Of Hesperidin) | cytosol | - | 1005470.3.2337_56.peg or 1005470.3.2338_56.peg | -
Hesperetin 3-O-Glucuronide (Aglycone Of Hesperidin) beta-glucuronidase | H2O + Hesperetin 3-O-Glucuronide (Aglycone Of Hesperidin) → D-glucuronate + Hesperetin | cytosol | - | 1005470.3.2337_56.peg or 1005470.3.2338_56.peg | -
Hesperetin 3-O-Glucuronide 7-Sulfate beta-glucuronidase | H2O + Hesperetin 3-O-Glucuronide 7-Sulfate → D-glucuronate + H+ + Hesperetin 7-O-Sulfate | cytosol | - | 1005470.3.2337_56.peg or 1005470.3.2338_56.peg | -
Hesperetin 7-O-Glucuronide 3-Sulfate beta-glucuronidase | H2O + Hesperetin 7-O-Glucuronide 3-Sulfate → D-glucuronate + H+ + Hesperetin 3-O-Sulfate | cytosol | - | 1005470.3.2337_56.peg or 1005470.3.2338_56.peg | -
ibuprofen acyl glucuronide beta-glucuronidase | H2O + ibuprofen acyl glucuronide → D-glucuronate + H+ + ibuprofen-S | cytosol | - | 1005470.3.2337_56.peg or 1005470.3.2338_56.peg | -
Indomethacin Glucuronide beta-glucuronidase | H2O + Indomethacin Glucuronide → D-glucuronate + H+ + Indomethacin | cytosol | - | 1005470.3.2337_56.peg or 1005470.3.2338_56.peg | -
Indanyl Glucuronide M1 beta-glucuronidase | H2O + Indanyl Glucuronide M1 → D-glucuronate + H+ + Indinavir | cytosol | - | 1005470.3.2337_56.peg or 1005470.3.2338_56.peg | -
5-aminosalicylic acid acetylation | Acetyl-CoA + Isoniazid ⇌ N-Acetylisoniazid + CoA | cytosol | - | 1005470.3.2150_48.peg or 1005470.3.2151_48.peg | -
Isosorbide 5-Mononitrate 2-Beta-D-Glucuronide beta-glucuronidase | H2O + Isosorbide 5-Mononitrate 2-Beta-D-Glucuronide → D-glucuronate + Isosorbide 5-Mononitrate | cytosol | - | 1005470.3.2337_56.peg or 1005470.3.2338_56.peg | -
Ketoprofen Glucuronide beta-glucuronidase | H2O + Ketoprofen Glucuronide → D-glucuronate + H+ + Ketoprofen (2-(3-Benzoylphenyl)Propionic Acid) | cytosol | - | 1005470.3.2337_56.peg or 1005470.3.2338_56.peg | -
Losartan-N1-glucuronide beta-glucuronidase | H2O + Losartan-N1-glucuronide → D-glucuronate + H+ + Losartan | cytosol | - | 1005470.3.2337_56.peg or 1005470.3.2338_56.peg | -
Losartan-M4 (glucuronide derivative) beta-glucuronidase | H2O + Losartan-M4 (glucuronide derivative) → D-glucuronate + H+ + Losartan-E3174/ losartan-M6 | cytosol | - | 1005470.3.2337_56.peg or 1005470.3.2338_56.peg | -
Losartan-N2-glucuronide / Losartan-M7 beta-glucuronidase | H2O + Losartan-N2-glucuronide / Losartan-M7 → D-glucuronate + H+ + Losartan | cytosol | - | 1005470.3.2337_56.peg or 1005470.3.2338_56.peg | -
Midazolam-glucuronide beta-glucuronidase | H2O + Midazolam-Glucuronide → D-glucuronate + H+ + Midazolam | cytosol | - | 1005470.3.2337_56.peg or 1005470.3.2338_56.peg | -
Midazolam Glucuronide beta-glucuronidase | H2O + Midazolam Glucuronide → D-glucuronate + Midazolam | cytosol | - | 1005470.3.2337_56.peg or 1005470.3.2338_56.peg | -
Misonidazole Glucuronide beta-glucuronidase | H2O + Misonidazole Glucuronide → D-glucuronate + Misonidazole | cytosol | - | 1005470.3.2337_56.peg or 1005470.3.2338_56.peg | -
Morphine 3-Glucuronide beta-glucuronidase | H2O + Morphine 3-Glucuronide → D-glucuronate + H+ + Morphine | cytosol | - | 1005470.3.2337_56.peg or 1005470.3.2338_56.peg | -
Morphine 6-Glucuronide beta-glucuronidase | H2O + Morphine 6-Glucuronide → D-glucuronate + H+ + Morphine | cytosol | - | 1005470.3.2337_56.peg or 1005470.3.2338_56.peg | -
Metronidazole Beta-D-Glucuronide beta-glucuronidase | H2O + Metronidazole Beta-D-Glucuronide → D-glucuronate + Metronidazole | cytosol | - | 1005470.3.2337_56.peg or 1005470.3.2338_56.peg | -
Nisoldipine (M5) Glucuronide beta-glucuronidase | H2O + Nisoldipine (M5) Glucuronide → D-glucuronate + H+ + Nisoldipine (M5) | cytosol | - | 1005470.3.2337_56.peg or 1005470.3.2338_56.peg | -
Norverapamil Glucuronide beta-glucuronidase | H2O + H+ + Norverapamil Glucuronide → D-glucuronate + Norverapamil | cytosol | - | 1005470.3.2337_56.peg or 1005470.3.2338_56.peg | -
beta-glucuronidase reaction product export Norverapamil, periplasmatic | Norverapamil [cytosol] → Norverapamil [periplasm] | several | - | - | -
Nitrazepam Microbiota nitroreduction, periplasmatic | 3 H+ [periplasm] + 3 NADPH [cytosol] + Nitrazepam, Benzalin, Neozepam [periplasm] ⇌ 7-Amino Nitrozepam [periplasm] + 2 H2O [periplasm] + 3 NADP+ [cytosol] | several | - | - | -
N-Hydroxylated Phenacetin Glucuronide beta-glucuronidase | N-Hydroxylated Phenacetin Glucuronide + H2O → N-Hydroxylated Phenacetin + D-glucuronate | cytosol | - | 1005470.3.2337_56.peg or 1005470.3.2338_56.peg | -
O-Desmethylepigalantamine Glucuronide beta-glucuronidase | H2O + O-Desmethylepigalantamine Glucuronide → D-glucuronate + O-Desmethylepigalantamine | cytosol | - | 1005470.3.2337_56.peg or 1005470.3.2338_56.peg | -
O-Desmethylgalantamine Glucuronide beta-glucuronidase | H2O + O-Desmethylgalantamine Glucuronide → D-glucuronate + O-Desmethylgalantamine | cytosol | - | 1005470.3.2337_56.peg or 1005470.3.2338_56.peg | -
Etravarine Monohydroxylated Glucuronide (M7) beta-glucuronidase | H2O + Etravarine Monohydroxylated Glucuronide (M7) → D-glucuronate + H+ + Etravarine Monohydroxylated (M1, M2, M3) | cytosol | - | 1005470.3.2337_56.peg or 1005470.3.2338_56.peg | -
Phenobarbital O-Glucuronide beta-glucuronidase | H2O + Phenobarbital O-Glucuronide → D-glucuronate + P-Hydroxyphenobarbital | cytosol | - | 1005470.3.2337_56.peg or 1005470.3.2338_56.peg | -
3-(3-Hydroxyphenyl)Propionate Glucuronide beta-glucuronidase | H2O + 3-(3-Hydroxyphenyl)Propionate Glucuronide → D-glucuronate + p-hydroxyphenylpropionic acid | cytosol | - | 1005470.3.2337_56.peg or 1005470.3.2338_56.peg | -
Phenacetin Glucuronide beta-glucuronidase | H2O + Phenacetin Glucuronide → N-Hydroxylated Phenacetin + D-glucuronate | cytosol | - | 1005470.3.2337_56.peg or 1005470.3.2338_56.peg | -
Probenecid Acyl Beta-D-Glucuronide beta-glucuronidase | H2O + Probenecid Acyl Beta-D-Glucuronide → D-glucuronate + H+ + Probenecid | cytosol | - | 1005470.3.2337_56.peg or 1005470.3.2338_56.peg | -
Prontosil Glucuronide beta-glucuronidase | H2O + Prontosil Glucuronide → D-glucuronate + Prontosil | cytosol | - | 1005470.3.2337_56.peg or 1005470.3.2338_56.peg | -
Propranolol Glucuronide beta-glucuronidase | H2O + Propranolol Glucuronide → D-glucuronate + Propranolol | cytosol | - | 1005470.3.2337_56.peg or 1005470.3.2338_56.peg | -
Paroxetine Mii Glucuronide beta-glucuronidase | H2O + Paroxetine Mii Glucuronide → D-glucuronate + H+ + Paroxetine Mii | cytosol | - | 1005470.3.2337_56.peg or 1005470.3.2338_56.peg | -
Paroxetine Mi Glucuronide beta-glucuronidase | H2O + Paroxetine Mi Glucuronide → D-glucuronate + H+ + Paroxetine Mi | cytosol | - | 1005470.3.2337_56.peg or 1005470.3.2338_56.peg | -
pitavastatin-glucuronide beta-glucuronidase | 2 H2O + pitavastatin-glucuronide → 2 D-glucuronate + 2 H+ + pitavastatin | cytosol | - | 1005470.3.2337_56.peg or 1005470.3.2338_56.peg | -
pravastatin glucuronide beta-glucuronidase | H2O + pravastatin glucuronide → D-glucuronate + pravastatin | cytosol | - | 1005470.3.2337_56.peg or 1005470.3.2338_56.peg | -
Lactam N-Glucuronide Of R406 beta-glucuronidase | H2O + Lactam N-Glucuronide Of R406 → D-glucuronate + H+ + R406 | cytosol | - | 1005470.3.2337_56.peg or 1005470.3.2338_56.peg | -
Glucuronide R529 beta-glucuronidase | H2O + Glucuronide R529 → D-glucuronate + H+ + R529 | cytosol | - | 1005470.3.2337_56.peg or 1005470.3.2338_56.peg | -
Regorafenib-glucuronide beta-glucuronidase | H2O + regorafenib-N-ß-glucuronide → D-glucuronate + H+ + Regorafenib | cytosol | - | 1005470.3.2337_56.peg or 1005470.3.2338_56.peg | -
Repaglinide Acyl-Beta-D-Glucuronide beta-glucuronidase | H2O + Repaglinide Acyl-Beta-D-Glucuronide → D-glucuronate + H+ + Repaglinide | cytosol | - | 1005470.3.2337_56.peg or 1005470.3.2338_56.peg | -
SKF 104557 Carbamyl Glucuronide beta-glucuronidase | H2O + SKF 104557 Carbamyl Glucuronide → CO2 + D-glucuronate + H+ + SKF 104557 (N-Despropyl Ropinirole) | cytosol | - | 1005470.3.2337_56.peg or 1005470.3.2338_56.peg | -
SKF 96990 Glucuronide beta-glucuronidase | H2O + SKF 96990 Glucuronide → D-glucuronate + SKF 96990 | cytosol | - | 1005470.3.2337_56.peg or 1005470.3.2338_56.peg | -
SKF 89124 Glucuronide beta-glucuronidase | H2O + SKF 89124 Glucuronide → D-glucuronate + Hydroxy Ropinirole | cytosol | - | 1005470.3.2337_56.peg or 1005470.3.2338_56.peg | -
rosuvastatin-glucuronide beta-glucuronidase | 2 H2O + rosuvastatin-glucuronide → 2 D-glucuronate + 2 H+ + rosuvastatin | cytosol | - | 1005470.3.2337_56.peg or 1005470.3.2338_56.peg | -
R-6-Hydroxywarfarin Glucuronate beta-glucuronidase | R-6-Hydroxywarfarin Glucuronate + H2O → R-6-Hydroxywarfarin + D-glucuronate + 2 H+ | cytosol | - | 1005470.3.2337_56.peg or 1005470.3.2338_56.peg | -
R-7-Hydroxy Warfarin Glucuronate beta-glucuronidase | R-7-Hydroxy Warfarin Glucuronate + H2O → R-7-Hydroxywarfarin + D-glucuronate + 2 H+ | cytosol | - | 1005470.3.2337_56.peg or 1005470.3.2338_56.peg | -
R-8-Hydroxywarfarin Glucuronate beta-glucuronidase | R-8-Hydroxywarfarin Glucuronate + H2O → R-8-Hydroxywarfarin + D-glucuronate + 2 H+ | cytosol | - | 1005470.3.2337_56.peg or 1005470.3.2338_56.peg | -
SCH 488128 beta-glucuronidase | H2O + SCH 488128 → Ezetimibe + D-glucuronate | cytosol | - | 1005470.3.2337_56.peg or 1005470.3.2338_56.peg | -
SCH 57871 Glucuronide beta-glucuronidase | H2O + SCH 57871 Glucuronide → D-glucuronate + SCH 57871 | cytosol | - | 1005470.3.2337_56.peg or 1005470.3.2338_56.peg | -
Selenate reductase (2-demethylmenaquinone), periplasmatic | 2-Demethylmenaquinol 8 [cytosol] + selenate [periplasm] → 2-Demethylmenaquinone 8 [cytosol] + H2O [periplasm] + selenite [periplasm] | several | - | - | -
Selenate reductase (Menaquinol), periplasmatic | Menaquinol 8 [cytosol] + selenate [periplasm] → H2O [periplasm] + Menaquinone 8 [cytosol] + selenite [periplasm] | several | - | - | -
Nw 1689 Acyl Glucuronide beta-glucuronidase | H2O + Nw 1689 Acyl Glucuronide → D-glucuronate + H+ + Nw 1689 (N-Dealkylated Safinamide) | cytosol | - | 1005470.3.2337_56.peg or 1005470.3.2338_56.peg | -
Sulfathiazole Glucuronide beta-glucuronidase | H2O + Sulfathiazole Glucuronide → D-glucuronate + Sulfathiazole | cytosol | - | 1005470.3.2337_56.peg or 1005470.3.2338_56.peg | -
simvastatin-acyl-glucuronide beta-glucuronidase | H2O + simvastatin-acyl-glucuronide → D-glucuronate + H+ + simvastatin dihydroxy acid form | cytosol | - | 1005470.3.2337_56.peg or 1005470.3.2338_56.peg | -
2-Sulfamoylacetylphenol Glucuronide beta-glucuronidase | H2O + 2-Sulfamoylacetylphenol Glucuronide → D-glucuronate + H+ + 2-Sulfamoylacetylphenol | cytosol | - | 1005470.3.2337_56.peg or 1005470.3.2338_56.peg | -
SN38 glucuronide beta-glucuronidase | H2O + SN38 glucuronide → D-glucuronate + H+ + SN-38 | cytosol | - | 1005470.3.2337_56.peg or 1005470.3.2338_56.peg | -
Sulfinpyrazone Glucuronide beta-glucuronidase | H2O + Sulfinpyrazone Glucuronide → D-glucuronate + Sulfinpyrazone | cytosol | - | 1005470.3.2337_56.peg or 1005470.3.2338_56.peg | -
Sulfinpyrazone Sulfone Glucuronide beta-glucuronidase | H2O + Sulfinpyrazone Sulfone Glucuronide → D-glucuronate + Sulfinpyrazone Sulfone | cytosol | - | 1005470.3.2337_56.peg or 1005470.3.2338_56.peg | -
Sitagliptin M3 (Ether Glucuronide Conjugate Of A Hydroxylated Derivative) beta-glucuronidase | H2O + Sitagliptin M3 (Ether Glucuronide Conjugate Of A Hydroxylated Derivative) → D-glucuronate + Sitagliptin | cytosol | - | 1005470.3.2337_56.peg or 1005470.3.2338_56.peg | -
Sitagliptin M4 (N-Carbomyl Glucuronide Conjugate) beta-glucuronidase | H2O + H+ + Sitagliptin M4 (N-Carbomyl Glucuronide Conjugate) → CO2 + D-glucuronate + Sitagliptin | cytosol | - | 1005470.3.2337_56.peg or 1005470.3.2338_56.peg | -
S-4-Hydroxywarfarin Glucuronate beta-glucuronidase | S-4-Hydroxywarfarin Glucuronate + H2O → S-4-Hydroxywarfarin + D-glucuronate + 2 H+ | cytosol | - | 1005470.3.2337_56.peg or 1005470.3.2338_56.peg | -
S-6-Hydroxywarfarin Glucuronate beta-glucuronidase | S-6-Hydroxywarfarin Glucuronate + H2O → S-6-Hydroxywarfarin + D-glucuronate + 2 H+ | cytosol | - | 1005470.3.2337_56.peg or 1005470.3.2338_56.peg | -
N-(2-Methyl-3-Chlorophenyl)-Anthranilic Acid beta-glucuronidase | H2O + N-(2-Methyl-3-Chlorophenyl)-Anthranilic Acid → D-glucuronate + H+ + Tolfenamic Acid | cytosol | - | 1005470.3.2337_56.peg or 1005470.3.2338_56.peg | -
Troglitazone Glucuronide beta-glucuronidase | H2O + Troglitazone Glucuronide → D-glucuronate + Troglitazone | cytosol | - | 1005470.3.2337_56.peg or 1005470.3.2338_56.peg | -
NAD(P) transhydrogenase, periplasmatic | 2 H+ [periplasm] + NADH [cytosol] + NADP+ [cytosol] → 2 H+ [cytosol] + NAD+ [cytosol] + NADPH [cytosol] | several | 1.6.1.1 | - | -
N-(2-Hydroxymethyl-3-Chlorophenyl)-Anthranilic Acid beta-glucuronidase | H2O + N-(2-Hydroxymethyl-3-Chlorophenyl)-Anthranilic Acid → D-glucuronate + H+ + Tolfenamic Acid 2 | cytosol | - | 1005470.3.2337_56.peg or 1005470.3.2338_56.peg | -
N-(2-Hydroxymethyl-3-Chloro-4-Hydroxyphenyl)-Anthranilic Acid beta-glucuronidase | H2O + N-(2-Hydroxymethyl-3-Chloro-4-Hydroxyphenyl)-Anthranilic Acid → D-glucuronate + H+ + Tolfenamic Acid 2A | cytosol | - | 1005470.3.2337_56.peg or 1005470.3.2338_56.peg | -
N-(2-Formyl-3-Chlorophenyl) Anthranilic Acid beta-glucuronidase | H2O + N-(2-Formyl-3-Chlorophenyl) Anthranilic Acid → D-glucuronate + H+ + Tolfenamic Acid 3 | cytosol | - | 1005470.3.2337_56.peg or 1005470.3.2338_56.peg | -
Tolfenamic Acid M4A beta-glucuronidase | H2O + Tolfenamic Acid M4A → D-glucuronate + H+ + Tolfenamic Acid 1A | cytosol | - | 1005470.3.2337_56.peg or 1005470.3.2338_56.peg | -
N-(2-Methyl-3- Chloro-4-Hydroxyphenyl)-Anthranilic Acid beta-glucuronidase | H2O + N-(2-Methyl-3- Chloro-4-Hydroxyphenyl)-Anthranilic Acid → D-glucuronate + H+ + Tolfenamic Acid 1A | cytosol | - | 1005470.3.2337_56.peg or 1005470.3.2338_56.peg | -
Tolfenamic Acid M5A beta-glucuronidase | H2O + Tolfenamic Acid M5A → D-glucuronate + Tolfenamic Acid 1B | cytosol | - | 1005470.3.2337_56.peg or 1005470.3.2338_56.peg | -
Tolfenamic Acid M5B beta-glucuronidase | H2O + Tolfenamic Acid M5B → D-glucuronate + N-(2-Methyl-3-Chloro-5-Hydroxyphenyl)-Anthranilic Acid | cytosol | - | 1005470.3.2337_56.peg or 1005470.3.2338_56.peg | -
N-(2-Methyl-3-Chloro-5-Hydroxyphenyl)-Anthranilic Acid beta-glucuronidase | H2O + N-(2-Methyl-3-Chloro-5-Hydroxyphenyl)-Anthranilic Acid → D-glucuronate + H+ + Tolfenamic Acid 1B | cytosol | - | 1005470.3.2337_56.peg or 1005470.3.2338_56.peg | -
N-(2-Carboxy-3-Chlorophenyl)-Anthranilic Acid beta-glucuronidase | H2O + N-(2-Carboxy-3-Chlorophenyl)-Anthranilic Acid → D-glucuronate + H+ + Tolfenamic Acid 4 | cytosol | - | 1005470.3.2337_56.peg or 1005470.3.2338_56.peg | -
N-(2-Methyl-3-Chloro-4-Metoxyphenyl)-Anthranilic Acid beta-glucuronidase | H2O + N-(2-Methyl-3-Chloro-4-Metoxyphenyl)-Anthranilic Acid → D-glucuronate + H+ + Tolfenamic Acid 1X | cytosol | - | 1005470.3.2337_56.peg or 1005470.3.2338_56.peg | -
Telmisartan Glucuronide beta-glucuronidase | H2O + Telmisartan Glucuronide → D-glucuronate + H+ + Telmisartan | cytosol | - | 1005470.3.2337_56.peg or 1005470.3.2338_56.peg | -
Tolcapone N-Acetyl Amino Glucuronide beta-glucuronidase | H2O + Tolcapone N-Acetyl Amino Glucuronide → D-glucuronate + Tolcapone N-Acetyl Amino Metabolite | cytosol | - | 1005470.3.2337_56.peg or 1005470.3.2338_56.peg | -
Tolcapone Amine Glucuronide beta-glucuronidase | H2O + Tolcapone Amine Glucuronide → D-glucuronate + Tolcapone Amine Derivative | cytosol | - | 1005470.3.2337_56.peg or 1005470.3.2338_56.peg | -
Tolcapone 3-Beta-D-Glucuronide beta-glucuronidase | H2O + Tolcapone 3-Beta-D-Glucuronide → D-glucuronate + Tolcapone | cytosol | - | 1005470.3.2337_56.peg or 1005470.3.2338_56.peg | -
Tempol 1-O-Glucuronide And 4-O-Glucoside beta-glucuronidase | H2O + Tempol 1-O-Glucuronide And 4-O-Glucoside → D-glucuronate + H+ + Tempol 4-O-Glucoside | cytosol | - | 1005470.3.2337_56.peg or 1005470.3.2338_56.peg | -
Tempol 4-O-Glucuronide beta-glucuronidase | H2O + Tempol 4-O-Glucuronide → D-glucuronate + H+ + Tempol Hydroxylamine | cytosol | - | 1005470.3.2337_56.peg or 1005470.3.2338_56.peg | -
thiomethyl-sulphoxide-acetaminophen-glucuronide beta-glucuronidase | H2O + thiomethyl-sulphoxide-acetaminophen-glucuronide → D-glucuronate + thiomethyl-sulphoxide-conjugate-acetaminophen | cytosol | - | 1005470.3.2337_56.peg or 1005470.3.2338_56.peg | -
Eltrombopag M3 (Glucuronide Conjugate) beta-glucuronidase | 2 S-Adenosyl-L-homocysteine + Eltrombopag M3 (Glucuronide Conjugate) + 4 H+ + 2 NADH → 2 S-Adenosyl-L-methionine + D-glucuronate + 2 NAD+ + Sb-611855 (Intermediate Of M3) | cytosol | - | 1005470.3.2337_56.peg or 1005470.3.2338_56.peg | -
glucuronide-conjugate of 3-methoxy-acetaminophen beta-glucuronidase | S-Adenosyl-L-methionine + glucuronide-conjugate of 3-methoxy-acetaminophen + H2O → 3-methoxy-acetaminophen + S-Adenosyl-L-homocysteine + D-glucuronate + H+ | cytosol | - | 1005470.3.2337_56.peg or 1005470.3.2338_56.peg | -